One subsystem of H_volcanii_curated (amyschmid/Haloferax-volcanii-model), a genome-scale metabolic model of an organism or community that the file does not name: 10 reactions and 10 genes.
The model file names no subsystems; reactions are grouped by the subsystem or pathway that their identifiers have in BiGG, VMH, KEGG or MetaCyc, so a group may be only a fragment of its pathway.

reaction | equation | compartment | EC | gene rule | PMID
Nicotinamide ribonucleotide phosphohydrolase | H2O + Nicotinamide ribonucleotide => Phosphate + N-Ribosylnicotinamide | cytosol_0 | 3.1.3.5 | fig|309800__SBML_DOT6SBML_DOT__peg.3627 | -
Nicotinamide amidohydrolase | H2O + Nicotinamide => NH3 + Niacin | cytosol_0 | 3.5.1.19, 3.5.1.4 | fig|309800__SBML_DOT6SBML_DOT__peg.2761 | -
Nicotinate D ribonucleotide diphosphate phosphoribosyltransferase | PPi + Nicotinate ribonucleotide <=> PRPP + Niacin | cytosol_0 | 2.4.2.11 | fig|309800__SBML_DOT6SBML_DOT__peg.2756 | -
Nicotinate nucleotide pyrophosphate phosphoribosyltransferase carboxylating | H+ + PRPP + Quinolinate => CO2 + PPi + Nicotinate ribonucleotide | cytosol_0 | 2.4.2.19 | fig|309800__SBML_DOT6SBML_DOT__peg.3522 | -
Nicotinate D-ribonucleotide phosphohydrolase | H2O + Nicotinate ribonucleotide => Phosphate + Nicotinate D-ribonucleoside | cytosol_0 | 3.1.3.5 | fig|309800__SBML_DOT6SBML_DOT__peg.3627 | -
ATP:nicotinamide-nucleotide adenylyltransferase | ATP + Nicotinamide ribonucleotide <=> NAD + PPi | cytosol_0 | 2.7.7.1, 2.7.7.18 | fig|309800__SBML_DOT6SBML_DOT__peg.1755 | -
ATP:NAD+ 2'-phosphotransferase | ATP + NAD <=> NADP + ADP + H+ | cytosol_0 | 2.7.1.23 | (fig|309800__SBML_DOT6SBML_DOT__peg.3310) or (fig|309800__SBML_DOT6SBML_DOT__peg.1810) | -
L aspartate oxygen oxidoreductase | O2 + L-Aspartate => H2O2 + H+ + Iminoaspartate | cytosol_0 | 1.4.3.16 | fig|309800__SBML_DOT6SBML_DOT__peg.3523 | -
glycerone phosphate iminosuccinate alkyltransferase cyclizing | Glycerone-phosphate + Iminoaspartate => 2 H2O + Phosphate + Quinolinate | cytosol_0 | 2.5.1.72 | fig|309800__SBML_DOT6SBML_DOT__peg.3524 | -
deamido NAD ammonia ligase AMP forming | ATP + NH3 + Deamido-NAD => NAD + PPi + AMP + 2 H+ | cytosol_0 | 6.3.1.5, 6.3.5.1 | fig|309800__SBML_DOT6SBML_DOT__peg.2825 | -

Subsystem: Nicotinate and nicotinamide metabolism